ReBMPyr (HelgeMonsson/MasterThesis), a genome-scale metabolic model of Escherichia coli str. K-12 substr. MG1655: subsystems with one or two reactions
The model file names no subsystems; reactions are grouped by the subsystem or pathway that their identifiers have in BiGG, VMH, KEGG or MetaCyc, so a group may be only a fragment of its pathway.

Benzoate degradation
- CoA + 3-Oxoadipyl-CoA -> Acetyl-CoA + Succinyl-CoA in the cytosol. 3-oxoadipyl-CoA thiolase (EC 2.3.1.16, 2.3.1.174), encoded by paaJ [b1397].

Alternate Carbon
- Trans-Aconitate <-> Cis-Aconitate in the cytosol. Aconitate isomerase (spontaneous) (EC 5.3.3.7), spontaneous (no gene).
- Trans-Aconitate + S-Adenosyl-L-methionine -> E-3-carboxy-2-pentenedioate 6-methyl ester + S-Adenosyl-L-homocysteine in the cytosol. Trans-aconitate methyltransferase (EC 2.1.1.144), encoded by tam [b1519].

Riboflavin metabolism
- FMN + H2O -> Phosphate + Riboflavin in the cytosol. Acid phosphatase (FMN) (EC 3.1.3.102, 3.1.3.2), encoded by yigB [b3812] or cof [b0446] or ybjI [b0844].

Glycine, serine and threonine metabolism
- Betaine aldehyde + H2O + NAD+ -> Glycine betaine + 2 H+ + NADH in the cytosol. Betaine-aldehyde dehydrogenase (EC 1.2.1.8), encoded by betB [b0312].

Alternate Carbon and Nitrogen source, Amines and Polyamines Metabolism
- Betaine aldehyde + H2O + NADP+ -> Glycine betaine + 2 H+ + NADPH in the cytosol. Betaine-aldehyde dehydrogenase (EC 1.2.1.8), encoded by betB [b0312].

ROS Detoxification
- 2 Hydrogen peroxide -> 2 H2O + O2 in the cytosol. Catalase (EC 1.11.1.21, 1.11.1.6), encoded by katE [b1732] or katG [b3942].
- 2 H+ + 2 Superoxide anion -> Hydrogen peroxide + O2 in the cytosol. Superoxide dismutase (EC 1.15.1.1), encoded by sodA [b3908] or sodB [b1656].

Other Amino Acid Metabolism
- Choline + NAD+ -> Betaine aldehyde + H+ + NADH in the cytosol. Choline dehydrogenase (EC 1.1.1, 1.1.1.1), encoded by betA [b0311].

Sulfite metabolism
- Hydrogen cyanide + Thiosulfate -> H+ + Sulfite + Thiocyanate in the cytosol. Cyanide sulfurtransferase (EC 2.8.1.1), encoded by glpE [b3425] or ygaP [b2668] or sseA [b2521].

Iron uptake and metabolism
- 2 Flavodoxin semi oxidized + NADPH -> 2 Flavodoxin reduced + H+ + NADP+ in the cytosol. Flavodoxin reductase (NADPH), encoded by (fpr [b3924] and fldB [b2895]) or (fpr [b3924] and fldA [b0684]).

Glutathione metabolism
- 2 Reduced glutathione + Hydrogen peroxide -> Oxidized glutathione + 2 H2O in the cytosol. Glutathione peridoxase (EC 1.11.1.9), encoded by btuE [b1710].

Butanoate metabolism
- CO2 + H2O <-> H+ + Bicarbonate in the cytosol. HCO3 equilibration reaction (EC 4.2.1.1), encoded by can [b0126] or cynT [b0339].

Selenoamino acid metabolism
- ATP + H2O + Selenide -> AMP + Phosphate + Selenophosphate in the cytosol. Selenophosphate synthase (EC 2.7.9.3), encoded by selD [b1764].

Cofactor and Prosthetic Group Metabolism
- Hydrogen peroxide + Reduced thioredoxin -> 2 H2O + Oxidized thioredoxin in the cytosol. Hydrogen peroxide reductase (thioredoxin) (EC 1.11.1.15, 1.11.1.16), encoded by (trxA [b3781] and bcp [b2480]) or btuE [b1710] or (trxC [b2582] and bcp [b2480]).

Nucleotides and nucleic acids
- 2 H2O + O2 + Urate -> Allantoin + CO2 + Hydrogen peroxide in the cytosol. Uricase (EC 1.7.3.3), no gene assigned.